# Phosphatidylcholine Biosynthesis PC(14:0/18:0) (SMP0014221, PW015091)

Organism: Homo sapiens
Category: Metabolite Pathway / Metabolic

## Summary
Phosphatidylcholines (PC) are a class of phospholipids that incorporate a phosphocholine headgroup into a diacylglycerol backbone. They are the most abundant phospholipid in eukaryotic cell membranes and has both structural and signalling roles. In eukaryotes, there exist two phosphatidylcholine biosynthesis pathways: the Kennedy pathway and the methylation pathway. The Kennedy pathway begins with the direct phosphorylation of free choline into phosphocholine followed by conversion into CDP-choline and subsequently phosphatidylcholine. It is the major synthesis route in animals. The methylation pathway involves the 3 successive methylations of phosphatidylethanolamine to form phosphatidylcholine. The first reaction of the Kennedy pathway involves the cytosol-localized enzyme choline/ethanolamine kinase catalyzing the conversion of choline into phosphocholine. Second, choline-phosphate cytidylyltransferase, localized to the endoplasmic reticulum membrane, catalyzes the conversion of phosphocholine to CDP-choline. Last, choline/ethanolaminephosphotransferase catalyzes phosphatidylcholine biosynthesis from CDP-choline. It requires either magnesium or manganese ions as cofactors. A parallel Kennedy pathway forms phosphatidylethanolamine from ethanolamine - the only difference being a different enzyme, ethanolamine-phosphate cytidylyltransferase, catalyzing the second step. Phosphatidylethanolamine is also synthesized from phosphatidylserine in the mitochondrial membrane by phosphatidylserine decarboxylase. Phosphatidylethanolamine funnels into the methylation pathway in which phosphatidylethanolamine N-methyltransferase (PEMT) then catalyzes three sequential N-methylation steps to convert phosphatidylethanolamine to phosphatidylcholine. PEMT uses S-adenosyl-L-methionine as a methyl donor.

## Proteins
Phosphatidylethanolamine N-methyltransferase (PEMT, Q9UBM1); Phosphatidylserine decarboxylase proenzyme (PISD, Q9UG56); Ethanolamine-phosphate cytidylyltransferase (PCYT2, Q99447); Choline/ethanolaminephosphotransferase 1 (CEPT1, Q9Y6K0); Choline kinase alpha (CHKA, P35790); Choline-phosphate cytidylyltransferase A (PCYT1A, P49585)

## Metabolites
Adenosine diphosphate; Adenosine triphosphate; CDP-Choline; CDP-Ethanolamine; Carbon dioxide; Choline; Cytidine monophosphate; Cytidine triphosphate; DG(14:0/18:0/0:0); Ethanolamine; Hydrogen Ion; O-Phosphoethanolamine; PC(14:0/18:0); PE(14:0/18:0); PE-NMe(14:0/18:0); PE-NMe2(14:0/18:0); PS(14:0/18:0); Phosphorylcholine; Pyrophosphate; S-Adenosylhomocysteine; S-Adenosylmethionine

## Reactions
1. Ethanolamine + Adenosine triphosphate => Adenosine diphosphate + Hydrogen Ion + O-Phosphoethanolamine; catalysed by Choline kinase alpha (CHKA); EC 2.7.1.82
2. Cytidine triphosphate + O-Phosphoethanolamine => CDP-Ethanolamine + Pyrophosphate; catalysed by Ethanolamine-phosphate cytidylyltransferase (PCYT2); EC 2.7.7.14
3. CDP-Ethanolamine + DG(14:0/18:0/0:0) => Cytidine monophosphate + PE(14:0/18:0); catalysed by Choline/ethanolaminephosphotransferase 1 (CEPT1)
4. PE(14:0/18:0) + S-Adenosylmethionine => S-Adenosylhomocysteine + PE-NMe(14:0/18:0); catalysed by Phosphatidylethanolamine N-methyltransferase (PEMT)
5. PE-NMe(14:0/18:0) + S-Adenosylmethionine => S-Adenosylhomocysteine + PE-NMe2(14:0/18:0); catalysed by Phosphatidylethanolamine N-methyltransferase (PEMT); EC 2.1.1.71
6. S-Adenosylmethionine + PE-NMe2(14:0/18:0) => S-Adenosylhomocysteine + PC(14:0/18:0); catalysed by Phosphatidylethanolamine N-methyltransferase (PEMT); EC 2.1.1.71
7. Choline + Adenosine triphosphate => Adenosine diphosphate + Phosphorylcholine; catalysed by Choline kinase alpha (CHKA)
8. Cytidine triphosphate + Phosphorylcholine => CDP-Choline + Pyrophosphate; catalysed by Choline-phosphate cytidylyltransferase A (PCYT1A); EC 2.7.7.15
9. DG(14:0/18:0/0:0) + CDP-Choline => Cytidine monophosphate + Hydrogen Ion + PC(14:0/18:0); catalysed by Choline/ethanolaminephosphotransferase 1 (CEPT1)
10. PS(14:0/18:0) => PE(14:0/18:0) + Carbon dioxide; catalysed by Phosphatidylserine decarboxylase proenzyme (PISD)

## References
PMID 19915674, PMID 22791820, PMID 10893425, PMID 24387990, PMID 24387991, PMID 7918629, PMID 9083101, PMID 14702039